One subsystem of Path2Models BMID000000141630, a genome-scale metabolic model of Salmonella enterica subsp. enterica serovar Typhi str. P-stx-12: 44 reactions and 96 genes.
The model assigns no subsystems; reactions are grouped by the KEGG pathway of their KEGG reaction, so a group may be only a fragment of its pathway. Arrows are two-way because the pipeline did not curate directions.

reaction | equation | compartment | EC | gene rule | PMID
Acetyl-CoA:acetyl-CoA C-acetyltransferase | CoA + acetoacetyl-CoA(4-) <=> 2 acetyl-CoA(4-) | intracellular | 2.3.1.16, 2.3.1.9 | STBHUCCB_30890 | -
acetyl-CoA:enzyme N6-(dihydrolipoyl)lysine S-acetyltransferase | dihydrolipoylprotein + acetyl-CoA(4-) <=> CoA + [Dihydrolipoyllysine-residue acetyltransferase] S-acetyldihydrolipoyllysine | intracellular | 2.3.1.12 | STBHUCCB_1770 or STBHUCCB_1760 or STBHUCCB_1780 | -
R03270 | H(+) + [Dihydrolipoyllysine-residue acetyltransferase] S-acetyldihydrolipoyllysine + Thiamine diphosphate <=> 2-Hydroxyethyl-ThPP + Enzyme N6-(lipoyl)lysine | intracellular | 1.2.4.1 | STBHUCCB_1760 or STBHUCCB_1770 or STBHUCCB_1780 | -
pyruvate:thiamin diphosphate acetaldehydetransferase (decarboxylating) | H(+) + H(+) + pyruvate + Thiamine diphosphate <=> CO(2) + 2-Hydroxyethyl-ThPP | intracellular | 1.2.4.1, 2.2.1.6, 4.1.1.1 | STBHUCCB_1760 or STBHUCCB_1350 or STBHUCCB_1360 or STBHUCCB_35810 or STBHUCCB_35820 or STBHUCCB_39220 or STBHUCCB_39230 or STBHUCCB_1770 or STBHUCCB_1780 or MetaCyc_GH9O_188_MONOMER or MetaCyc_GH9O_2586_MONOMER | -
ATP:oxaloacetate carboxy-lyase (transphosphorylating;phosphoenolpyruvate-forming) | CO(2) + ADP + phosphoenolpyruvate <=> ATP + oxaloacetate | intracellular | 4.1.1.49 | STBHUCCB_42380 or STBHUCCB_36820 or MetaCyc_GH9O_4345_MONOMER or MetaCyc_GH9O_5094_MONOMER | -
(S)-malate:NAD+ oxidoreductase | H(+) + NADH(2-) + oxaloacetate <=> NAD(+) + (S)-malate | intracellular | 1.1.1.299, 1.1.1.37, 1.1.1.38 | STBHUCCB_34620 | -
(S)-malate hydro-lyase (fumarate-forming) | H2O + fumarate(2-) <=> (S)-malate | intracellular | 4.2.1.2 | STBHUCCB_14220 or STBHUCCB_14230 or STBHUCCB_44490 or MetaCyc_GH9O_1847_MONOMER or MetaCyc_GH9O_2758_MONOMER | -
(S)-malate:NAD+ oxidoreductase (decarboxylating) | NAD(+) + (S)-malate <=> NADH(2-) + CO(2) + pyruvate | intracellular | 1.1.1.38, 1.1.1.39, 1.1.1.40, 4.1.1.3 | STBHUCCB_15770 or STBHUCCB_4220 or MetaCyc_GH9O_479_MONOMER or MetaCyc_GH9O_1730_MONOMER or MetaCyc_GH9O_4175_MONOMER | -
phosphate:oxaloacetate carboxy-lyase (adding phosphate;phosphoenolpyruvate-forming) | H(+) + oxaloacetate + phosphate <=> CO(2) + H2O + phosphoenolpyruvate | intracellular | 4.1.1.31 | STBHUCCB_36820 or STBHUCCB_42380 | -
oxaloacetate carboxy-lyase (pyruvate-forming) | H(+) + oxaloacetate <=> CO(2) + pyruvate | intracellular | 1.1.1.38, 1.1.1.40, 4.1.1.-, 4.1.1.3 | STBHUCCB_34540 or STBHUCCB_34550 or STBHUCCB_34560 or STBHUCCB_650 or STBHUCCB_660 or STBHUCCB_670 or MetaCyc_GH9O_65_MONOMER or MetaCyc_GH9O_66_MONOMER or MetaCyc_GH9O_2752_MONOMER or MetaCyc_GH9O_2753_MONOMER or MetaCyc_GH9O_4168_MONOMER or MetaCyc_GH9O_4169_MONOMER | -
(S)-Malate:NADP+ oxidoreductase(oxaloacetate-decarboxylating) | CO(2) + pyruvate + NADPH <=> NADP(+) + (S)-malate | intracellular | 1.1.1.38, 1.1.1.39, 1.1.1.40, 4.1.1.3 | STBHUCCB_4220 or MetaCyc_GH9O_479_MONOMER or MetaCyc_GH9O_1730_MONOMER or MetaCyc_GH9O_4175_MONOMER | -
acetyl-CoA:glyoxylate C-acetyltransferase (thioester-hydrolysing, carboxymethyl-forming) | H2O + acetyl-CoA(4-) + glyoxylate <=> H(+) + CoA + (S)-malate | intracellular | 2.3.3.9, 4.1.3.2 | STBHUCCB_43480 or MetaCyc_GH9O_5165_MONOMER | -
(S)-Lactate:oxaloacetate oxidoreductase | pyruvate + (S)-malate <=> (S)-lactate + oxaloacetate | intracellular | 1.1.99.7 | STBHUCCB_40370 | -
(S)-Lactate:ferricytochrome-c 2-oxidoreductase | 2 H(+) + pyruvate + 2 ferrocytochrome c <=> (S)-lactate + 2 ferricytochrome c | intracellular | 1.1.2.3 | STBHUCCB_40370 | -
(S)-Lactate:NAD+ oxidoreductase | H(+) + NADH(2-) + pyruvate <=> (S)-lactate + NAD(+) | intracellular | 1.1.1.27 | STBHUCCB_40370 or MetaCyc_GH9O_4579_MONOMER | -
(S)-lactaldehyde:NAD+ oxidoreductase | H2O + (S)-lactaldehyde + NAD(+) <=> 2 H(+) + NADH(2-) + (S)-lactate | intracellular | 1.2.1.-, 1.2.1.21, 1.2.1.22 | MetaCyc_GH9O_3459_MONOMER | -
enzyme N6-(dihydrolipoyl)lysine:NAD+ oxidoreductase | H(+) + NADH(2-) + Enzyme N6-(lipoyl)lysine <=> dihydrolipoylprotein + NAD(+) | intracellular | 1.8.1.4 | STBHUCCB_1780 or STBHUCCB_22660 or STBHUCCB_22670 or STBHUCCB_1760 or STBHUCCB_1770 | -
acetaldehyde:NAD+ oxidoreductase (CoA-acetylating) | H(+) + NADH(2-) + acetyl-CoA(4-) <=> CoA + acetaldehyde + NAD(+) | intracellular | 1.2.1.10 | STBHUCCB_17650 or STBHUCCB_4300 or MetaCyc_GH9O_1491_MONOMER | -
Acetaldehyde:NAD+ oxidoreductase | H2O + acetaldehyde + NAD(+) <=> 2 H(+) + NADH(2-) + acetate | intracellular | 1.17.1.4, 1.2.1.18, 1.2.1.19, 1.2.1.21, 1.2.1.22, 1.2.1.24, 1.2.1.28, 1.2.1.3, 1.2.1.31, 1.2.1.32, 1.2.1.36, 1.2.1.39, 1.2.1.41, 1.2.1.46, 1.2.1.47, 1.2.1.48, 1.2.1.5, 1.2.1.69, 1.2.1.8, 1.5.1.12 | - | -
ATP:acetate phosphotransferase | acetyl phosphate(2-) + ADP <=> acetate + ATP | intracellular | 2.7.2.1, 2.7.2.15 | STBHUCCB_5660 or STBHUCCB_8720 or MetaCyc_GH9O_635_MONOMER or MetaCyc_GH9O_4035_MONOMER | -
pyruvate:ubiquinone oxidoreductase | H2O + pyruvate + Ubiquinone <=> CO(2) + acetate + Ubiquinol | intracellular | 1.2.5.1 | STBHUCCB_21140 | -
ATP:acetate adenylyltransferase | H(+) + acetate + ATP <=> diphosphate(3-) + acetyl AMP | intracellular | 6.2.1.1 | STBHUCCB_44230 | -
acetyl adenylate:CoA acetyltransferase | H(+) + AMP + acetyl-CoA(4-) <=> CoA + acetyl AMP | intracellular | 6.2.1.1 | STBHUCCB_44230 | -
diphosphate:acetate phosphotransferase | acetyl phosphate(2-) + phosphate <=> diphosphate(3-) + acetate | intracellular | 2.7.2.12 | STBHUCCB_5660 or STBHUCCB_8720 | -
Acetyl phosphate phosphohydrolase | H2O + acetyl phosphate(2-) <=> H(+) + acetate + phosphate | intracellular | 3.6.1.7 | STBHUCCB_19530 | -
Acetate:CoA ligase (ADP-forming) | CoA + acetate + ATP <=> acetyl-CoA(4-) + ADP + phosphate | intracellular | 6.2.1.13 | STBHUCCB_44230 or MetaCyc_GH9O_5259_MONOMER | -
acetyl-CoA:3-methyl-2-oxobutanoate C-acetyltransferase (thioester-hydrolysing, carboxymethyl-forming) | H2O + acetyl-CoA(4-) + 3-methyl-2-oxobutanoate <=> H(+) + CoA + (2S)-2-isopropylmalate(2-) | intracellular | 2.3.3.13, 4.1.3.12 | STBHUCCB_1330 or MetaCyc_GH9O_142_MONOMER | -
acetyl-CoA:phosphate acetyltransferase | CoA + acetyl phosphate(2-) <=> acetyl-CoA(4-) + phosphate | intracellular | 2.3.1.8 | STBHUCCB_5650 or STBHUCCB_4280 or MetaCyc_GH9O_484_MONOMER or MetaCyc_GH9O_634_MONOMER | -
Acetyl-CoA:formate C-acetyltransferase | CoA + pyruvate <=> acetyl-CoA(4-) + formate | intracellular | 1.97.1.4, 2.3.1.54 | STBHUCCB_20780 or STBHUCCB_21620 or STBHUCCB_33430 or STBHUCCB_1760 or STBHUCCB_1770 or STBHUCCB_1780 or MetaCyc_GH9O_5087_MONOMER | -
Acetyl-CoA:carbon-dioxide ligase (ADP-forming) | H(+) + malonyl-CoA(5-) + ADP + phosphate <=> acetyl-CoA(4-) + ATP + bicarbonate | intracellular | 6.4.1.2 | STBHUCCB_2540 or STBHUCCB_34830 or STBHUCCB_34840 or STBHUCCB_5360 | -
Pyruvate:carbon-dioxide ligase (ADP-forming) | pyruvate + ATP + bicarbonate <=> H(+) + oxaloacetate + ADP + phosphate | intracellular | 6.4.1.1 | STBHUCCB_34540 or STBHUCCB_34550 or STBHUCCB_34560 or STBHUCCB_650 or STBHUCCB_660 or STBHUCCB_670 | -
GTP:oxaloacetate carboxy-lyase (adding GTP;phosphoenolpyruvate-forming) | H(+) + oxaloacetate + GTP <=> CO(2) + GDP(2-) + phosphoenolpyruvate | intracellular | 4.1.1.32 | STBHUCCB_36820 or STBHUCCB_42380 or MetaCyc_GH9O_4345_MONOMER or MetaCyc_GH9O_5094_MONOMER | -
pyruvate:ferredoxin 2-oxidoreductase (CoA-acetylating) | H(+) + CO(2) + reduced ferredoxin + acetyl-CoA(4-) <=> CoA + oxidized ferredoxin + pyruvate | intracellular | 1.2.7.-, 1.2.7.1 | STBHUCCB_1760 or STBHUCCB_1770 or STBHUCCB_1780 or STBHUCCB_20780 or STBHUCCB_21620 or STBHUCCB_33430 or STBHUCCB_16520 | -
ATP:pyruvate 2-O-phosphotransferase | pyruvate + ATP <=> H(+) + ADP + phosphoenolpyruvate | intracellular | 2.7.1.40 | STBHUCCB_10600 or STBHUCCB_13370 or STBHUCCB_3590 or STBHUCCB_13200 or MetaCyc_GH9O_1276_MONOMER or MetaCyc_GH9O_1948_MONOMER | -
ATP:pyruvate,water phosphotransferase | H2O + pyruvate + ATP <=> 2 H(+) + AMP + phosphoenolpyruvate + phosphate | intracellular | 2.7.9.2 | STBHUCCB_13200 or STBHUCCB_10600 or STBHUCCB_13370 or MetaCyc_GH9O_1982_MONOMER | -
NTP:pyruvate O2-phosphotransferase | pyruvate + ribonucleoside triphosphate <=> ribonucleoside diphosphate + phosphoenolpyruvate | intracellular | 2.7.1.40 | STBHUCCB_10600 or STBHUCCB_13370 or STBHUCCB_13200 | -
ITP:oxaloacetate carboxy-lyase (adding ITP; phosphoenolpyruvate-forming) | H(+) + CO(2) + phosphoenolpyruvate + IDP <=> ITP(3-) + oxaloacetate | intracellular | 4.1.1.32, 4.1.1.49 | STBHUCCB_36820 or STBHUCCB_42380 | -
(S)-malate:NADP+ oxidoreductase | H(+) + oxaloacetate + NADPH <=> NADP(+) + (S)-malate | intracellular | 1.1.1.299, 1.1.1.82 | STBHUCCB_34620 or MetaCyc_GH9O_1730_MONOMER or MetaCyc_GH9O_4175_MONOMER | -
diphosphate:oxaloacetate carboxy-lyase (transphosphorylating;phosphoenolpyruvate-forming) | CO(2) + phosphoenolpyruvate + phosphate <=> diphosphate(3-) + oxaloacetate | intracellular | 4.1.1.38 | MetaCyc_GH9O_4345_MONOMER or MetaCyc_GH9O_5094_MONOMER | -
(R)-Lactate:NAD+ oxidoreductase | H(+) + NADH(2-) + pyruvate <=> (R)-lactate + NAD(+) | intracellular | 1.1.1.28 | STBHUCCB_16480 or STBHUCCB_7370 or MetaCyc_GH9O_850_MONOMER or MetaCyc_GH9O_1622_MONOMER | -
(R)-S-Lactoylglutathione hydrolase | H(+) + (R)-lactate + glutathione <=> (R)-S-lactoylglutathionate(1-) + H2O | intracellular | 3.1.2.6 | STBHUCCB_27560 or MetaCyc_GH9O_3345_MONOMER | -
(R)-S-Lactoylglutathione methylglyoxal-lyase (isomerizing) | methylglyoxal + glutathione <=> (R)-S-lactoylglutathionate(1-) | intracellular | 4.4.1.5 | STBHUCCB_13900 or MetaCyc_GH9O_1883_MONOMER | -
(R)-Lactaldehyde:NAD+ oxidoreductase | H(+) + NADH(2-) + methylglyoxal <=> NAD(+) + (R)-lactaldehyde | intracellular | 1.1.1.21, 1.1.1.78, 1.1.1.79 | STBHUCCB_18960 | -
Succinate:ubiquinone oxidoreductase | succinate(2-) + Ubiquinone <=> Ubiquinol + fumarate(2-) | intracellular | 1.3.5.1 | STBHUCCB_22680 or STBHUCCB_22690 or STBHUCCB_22700 or STBHUCCB_22710 or STBHUCCB_46460 or STBHUCCB_46470 or STBHUCCB_46480 or STBHUCCB_46490 | -

Genes: STBHUCCB_1760, STBHUCCB_1350, STBHUCCB_1360, STBHUCCB_35810, STBHUCCB_35820, STBHUCCB_39220, STBHUCCB_39230, STBHUCCB_1770, STBHUCCB_1780, MetaCyc_GH9O_188_MONOMER, MetaCyc_GH9O_2586_MONOMER, STBHUCCB_10600, STBHUCCB_13370, STBHUCCB_3590, STBHUCCB_13200, MetaCyc_GH9O_1276_MONOMER, MetaCyc_GH9O_1948_MONOMER, STBHUCCB_22660, STBHUCCB_22670, STBHUCCB_42380, STBHUCCB_36820, MetaCyc_GH9O_4345_MONOMER, MetaCyc_GH9O_5094_MONOMER, STBHUCCB_14220, STBHUCCB_14230, STBHUCCB_44490, MetaCyc_GH9O_1847_MONOMER, MetaCyc_GH9O_2758_MONOMER, STBHUCCB_34620, STBHUCCB_30890, STBHUCCB_1330, MetaCyc_GH9O_142_MONOMER, STBHUCCB_17650, STBHUCCB_4300, MetaCyc_GH9O_1491_MONOMER, STBHUCCB_5650, STBHUCCB_4280, MetaCyc_GH9O_484_MONOMER, MetaCyc_GH9O_634_MONOMER, STBHUCCB_5660, STBHUCCB_8720, MetaCyc_GH9O_635_MONOMER, MetaCyc_GH9O_4035_MONOMER, MetaCyc_GH9O_1982_MONOMER, STBHUCCB_13900, MetaCyc_GH9O_1883_MONOMER, STBHUCCB_16480, STBHUCCB_7370, MetaCyc_GH9O_850_MONOMER, MetaCyc_GH9O_1622_MONOMER, STBHUCCB_27560, MetaCyc_GH9O_3345_MONOMER, STBHUCCB_34540, STBHUCCB_34550, STBHUCCB_34560, STBHUCCB_650, STBHUCCB_660, STBHUCCB_670, MetaCyc_GH9O_65_MONOMER, MetaCyc_GH9O_66_MONOMER, MetaCyc_GH9O_2752_MONOMER, MetaCyc_GH9O_2753_MONOMER, MetaCyc_GH9O_4168_MONOMER, MetaCyc_GH9O_4169_MONOMER, STBHUCCB_15770, STBHUCCB_4220, MetaCyc_GH9O_479_MONOMER, MetaCyc_GH9O_1730_MONOMER, MetaCyc_GH9O_4175_MONOMER, STBHUCCB_20780, STBHUCCB_21620, STBHUCCB_33430, MetaCyc_GH9O_5087_MONOMER, STBHUCCB_43480, MetaCyc_GH9O_5165_MONOMER, STBHUCCB_40370, STBHUCCB_21140, STBHUCCB_44230, STBHUCCB_2540, STBHUCCB_34830, STBHUCCB_34840, STBHUCCB_5360, STBHUCCB_18960, STBHUCCB_19530, MetaCyc_GH9O_4579_MONOMER, STBHUCCB_16520, MetaCyc_GH9O_5259_MONOMER, STBHUCCB_22680, STBHUCCB_22690, STBHUCCB_22700, STBHUCCB_22710, STBHUCCB_46460, STBHUCCB_46470, STBHUCCB_46480, STBHUCCB_46490, MetaCyc_GH9O_3459_MONOMER

Subsystem: Pyruvate metabolism